Cysteine Metabolism in Pseudomonas putida KT2440
Subsystem of conversion (pg42876/Formicicum_project), a genome-scale metabolic model of Pseudomonas putida KT2440. It holds 5 reactions and 4 genes.
The model file names no subsystems; reactions are grouped by the subsystem or pathway that their identifiers have in BiGG, VMH, KEGG or MetaCyc, so a group may be only a fragment of its pathway.

1. L-Serine+Acetyl-CoA<=>CoenzymeA+O-Acetyl-L-serine, EC 2.3.1.30
   L-Serine_C3H7NO3 + Acetyl-CoA_C23H34N7O17P3S <=> Coenzyme A_C21H32N7O16P3S + O-Acetyl-L-serine_C5H9NO4  (4)
   Genes: PP_0840

2. O-Acetyl-L-serine+Hydrogensulfide=>L-Cysteine+H++Acetate, EC 2.5.1.65, 2.5.1.47
   Hydrogen sulfide_H2S + O-Acetyl-L-serine_C5H9NO4 => Acetate_C2H3O2 + L-Cysteine_C3H7NO2S + H+_H  (4)
   Genes: PP_4571

3. S-Sulfo-L-cysteine+Reducedglutathione<=>Oxidizedglutathione+L-Cysteine+H++Sulfite
   S-Sulfo-L-cysteine_C3H6NO5S2 + 2 Reduced glutathione_C10H16N3O6S <=> Oxidized glutathione_C20H30N6O12S2 + L-Cysteine_C3H7NO2S + Sulfite_O3S + H+_H  (4)

4. H++Nicotinamideadeninedinucleotidephosphate-reduced+Sulfite=>Nicotinamideadeninedinucleotidephosphate+Hydrogensulfide+H2OH2O, EC 1.8.1.2
   Sulfite_O3S + 3 Nicotinamide adenine dinucleotide phosphate - reduced_C21H26N7O17P3 + 5 H+_H => 3 H2O H2O_H2O + Hydrogen sulfide_H2S + 3 Nicotinamide adenine dinucleotide phosphate_C21H25N7O17P3  (4)
   Genes: PP_0860

5. Thiosulfate+O-Acetyl-L-serine=>Acetate+S-Sulfo-L-cysteine, EC 2.5.1.47
   O-Acetyl-L-serine_C5H9NO4 + Thiosulfate_O3S2 => Acetate_C2H3O2 + S-Sulfo-L-cysteine_C3H6NO5S2  (4)
   Genes: PP_1654